1343071.3 (emmamglass/ProbioticsAndWomensHealth): Drug metabolism - other enzymes
Organism: Acinetobacter nosocomialis M2
6 reactions and 9 genes.
The model file names no subsystems; reactions are grouped by the subsystem or pathway that their identifiers have in BiGG, VMH, KEGG or MetaCyc, so a group may be only a fragment of its pathway.
Identifiers like brr:C1N80_08300 are KEGG genes, often of other species, which seem to stand in for this genome's matching genes.

1. ATP:5-fluorouridine 5'-phosphotransferase, EC 2.7.1.48
   5-Fluorouridine + ATP <=> 5-Fluorouridine monophosphate + ADP + H+  (cytosol)
   Genes: brr:C1N80_08300

2. 6-Methylthiopurine 5'-Monophosphate Ribonucleotide:Diphosphate Phospho-D-Ribosyltransferase, EC 2.4.2.8
   6-Methylmercaptopurine + PRPP <=> 6-Methylthioinosine-5'-monophosphate + PPi + H+  (cytosol)
   Genes: ano:RR32_18110

3. 6-Thioinosine 5'-Monophosphate:Diphosphate Phospho-D-Ribosyltransferase, EC 2.4.2.8
   Mercaptopurine + PRPP <=> 6-Thioinosine 5'-monophosphate + PPi + H+  (cytosol)
   Genes: ano:RR32_18110

4. 6-thioinosine 5'-monophosphate:NAD+ oxidoreductase, EC 1.1.1.205
   6-Thioinosine 5'-monophosphate + H2O + NAD <=> 6-Thioxanthine 5'-monophosphate + NADH + H+  (cytosol)
   Genes: bbar:RHAL1_02917 or ano:RR32_00815 or ppac:PAP_00535

5. 6-Thioxanthine 5'-Monophosphate:L-Glutamine Amido-Ligase (Amp-Forming), EC 6.3.5.2
   6-Thioxanthine 5'-monophosphate + H2O + ATP + L-Glutamine <=> 6-Thioguanosine monophosphate + PPi + AMP + L-Glutamate + 3 H+  (cytosol)
   Genes: ano:RR32_11870 or ano:RR32_17360 or lgu:LG3211_3129 or ano:RR32_07315

6. 6-Thioguanosine Monophosphate:Diphosphate Phospho-D-Ribosyltransferase, EC 2.4.2.8
   Thioguanine + PRPP <=> PPi + H+ + 6-Thioguanosine monophosphate  (cytosol)
   Genes: ano:RR32_18110